AGORA2 Staphylococcus aureus HI049B: genome-scale metabolic model of Staphylococcus aureus HI049B (version 2.01)
AGORA2 reconstructs the metabolism of human-associated microbes: drafts from KBase/ModelSEED refined with the DEMETER pipeline (Heinken et al. 2023, PMID 36658342).

The model has 1412 reactions, 1178 metabolites and 845 genes. Metabolites by compartment: cytosol 1010, extracellular space 168.

Subsystems (reactions, genes):
- Transport, extracellular: 192, 150
- Exchange/demand reaction: 186, 111
- Glycerophospholipid metabolism: 158, 24
- Fatty acid synthesis: 124, 11
- Cell wall biosynthesis: 71, 33
- Nucleotide interconversion: 67, 30
- Valine, leucine, and isoleucine metabolism: 33, 26
- Glycolysis/gluconeogenesis: 33, 33
- Arginine and proline metabolism: 27, 30
- Ubiquinone and other terpenoid-quinone biosynthesis: 24, 11
- Folate metabolism: 24, 18
- Pyrimidine synthesis: 23, 14
- Pyruvate metabolism: 22, 27
- Glycine, serine, alanine, and threonine metabolism: 22, 23
- Citric acid cycle: 21, 21
- Pentose phosphate pathway: 20, 19
- Methionine and cysteine metabolism: 19, 21
- Peptide metabolism: 18, 3
- Histidine metabolism: 17, 17
- Reactions with no subsystem: 15, 21
- Vitamin B2 metabolism: 14, 13
- Aminosugar metabolism: 13, 16
- Vitamin B12 metabolism: 11, 3
- CoA synthesis: 11, 11
- Purine synthesis: 11, 11
- Phenylalanine metabolism: 11, 11
- Purine catabolism: 10, 9
- Heme synthesis: 10, 10
- Pyrimidine catabolism: 10, 4
- NAD metabolism: 10, 8
- Galactose metabolism: 9, 6
- Tryptophan metabolism: 9, 14
- Fatty acid oxidation: 9, 8
- Glutamate metabolism: 9, 10
- Thiamine metabolism: 9, 9
- Lysine metabolism: 8, 9
- Alanine and aspartate metabolism: 8, 8
- Drug metabolism: 7, 4
- Terpenoid backbone biosynthesis: 7, 5
- Glyoxylate and dicarboxylate metabolism: 7, 9
- Glutathione metabolism: 6, 4
- Urea cycle: 6, 8
- Cholesterol metabolism: 6, 5
- Fructose and mannose metabolism: 6, 6
- Propanoate metabolism: 5, 7
- Butanoate metabolism: 5, 5
- Biotin metabolism: 5, 6
- Squalene and cholesterol synthesis: 5, 6
- Starch and sucrose metabolism: 5, 3
- Unassigned: 5, 4
- Beta-alanine metabolism: 4, 3
- Nucleotide salvage pathway: 4, 4
- Vitamin B6 metabolism: 3, 4
- Pentose and glucuronate interconversions: 3, 3
- Tetrahydrobiopterin metabolism: 3, 2
- Naphthalene degradation: 3, 1
- Inositol phosphate metabolism: 3, 1
- Tyrosine metabolism: 3, 4
- ROS detoxification: 3, 8
- Polycyclic aromatic hydrocarbon degradation: 2, 1
- Aminobenzoate degradation: 2, 2
- Methane metabolism: 2, 2
- Oxidative phosphorylation: 2, 5
- tRNA Charging: 2, 2
- Nitrogen metabolism: 2, 1
- Sulfur metabolism: 2, 4
- Benzoate degradation: 1, 1
- Miscellaneous: 1, 0
- Selenoamino acid metabolism: 1, 1
- Biosynthesis of siderophore group nonribosomal peptides: 1, 1
- Lipoate metabolism: 1, 2
- Others: 1, 1